blankName (JBiaggi/GECKO): Pentose phosphate pathway
Organism: Yarrowia lipolytica CLIB122
18 reactions and 11 genes.

1. deoxyribokinase (332)
   ATP + 2-deoxy-D-ribose + 0.192516 prot_Q6CEK6 → H+_p+1 + ADP + 2-deoxy-D-ribose 5-phosphate  (cytoplasm)
   Genes: YALI0B14927g

2. glucose 6-phosphate dehydrogenase (466)
   D-glucose 6-phosphate + NADP(+) + 0.190435 prot_Q6C4Y7 → H+_p+1 + 6-O-phosphono-D-glucono-1,5-lactone + NADPH  (cytoplasm)
   Genes: YALI0E22649g

3. 6-phosphogluconolactonase (91_EXP_1)
   6-O-phosphono-D-glucono-1,5-lactone + H2O + 0.527386 prot_Q6CBG4 → H+_p+1 + 6-phospho-D-gluconate  (cytoplasm)
   Genes: YALI0C19085g

4. phosphogluconate dehydrogenase (889)
   6-phospho-D-gluconate + NADP(+) + 0.203908 prot_Q6CEH4 → NADPH + CO2 + D-ribulose 5-phosphate  (cytoplasm)
   Genes: YALI0B15598g

5. ribose-5-phosphate isomerase (982)
   D-ribulose 5-phosphate + 0.000182379 prot_Q6CFH4 → ribose-5-phosphate  (cytoplasm)
   Genes: YALI0B06941g

6. transketolase 1 (1049)
   ribose-5-phosphate + D-xylulose 5-phosphate + 0.373467 prot_Q6C6T4 → glyceraldehyde 3-phosphate + sedoheptulose 7-phosphate  (cytoplasm)
   Genes: YALI0E06479g

7. transaldolase (1048)
   glyceraldehyde 3-phosphate + sedoheptulose 7-phosphate + 0.763226 prot_Q6C1K2 → D-erythrose 4-phosphate + D-fructose 6-phosphate  (cytoplasm)
   Genes: YALI0F15587g

8. transaldolase (reversible) (1048_REV)
   D-erythrose 4-phosphate + D-fructose 6-phosphate + 0.433273 prot_Q6C1K2 → glyceraldehyde 3-phosphate + sedoheptulose 7-phosphate  (cytoplasm)
   Genes: YALI0F15587g

9. transketolase 1 (reversible) (1049_REV)
   glyceraldehyde 3-phosphate + sedoheptulose 7-phosphate + 0.870483 prot_Q6C6T4 → ribose-5-phosphate + D-xylulose 5-phosphate  (cytoplasm)
   Genes: YALI0E06479g

10. ribose-5-phosphate isomerase (reversible) (982_REV)
   ribose-5-phosphate + 0.463293 prot_Q6CFH4 → D-ribulose 5-phosphate  (cytoplasm)
   Genes: YALI0B06941g

11. ribulose 5-phosphate 3-epimerase (984)
   D-ribulose 5-phosphate + 0.00581261 prot_Q6CC71 → D-xylulose 5-phosphate  (cytoplasm)
   Genes: YALI0C11880g

12. transketolase 2 (1050)
   D-erythrose 4-phosphate + D-xylulose 5-phosphate + 1.44809 prot_Q6C6T4 → D-fructose 6-phosphate + glyceraldehyde 3-phosphate  (cytoplasm)
   Genes: YALI0E06479g

13. transketolase 2 (reversible) (1050_REV)
   D-fructose 6-phosphate + glyceraldehyde 3-phosphate + 0.870483 prot_Q6C6T4 → D-erythrose 4-phosphate + D-xylulose 5-phosphate  (cytoplasm)
   Genes: YALI0E06479g

14. ribulose 5-phosphate 3-epimerase (reversible) (984_REV)
   D-xylulose 5-phosphate + 0.00581261 prot_Q6CC71 → D-ribulose 5-phosphate  (cytoplasm)
   Genes: YALI0C11880g

15. phosphofructokinase (s7p) (887)
   ATP + sedoheptulose 7-phosphate + 0.0807291 prot_P59680 → H+_p+1 + ADP + sedoheptulose 1,7-bisphosphate  (cytoplasm)
   Genes: YALI0D16357g

16. 6-phosphogluconolactonase (91_EXP_2)
   6-O-phosphono-D-glucono-1,5-lactone + H2O + 0.467351 prot_Q6C682 → H+_p+1 + 6-phospho-D-gluconate  (cytoplasm)
   Genes: YALI0E11671g

17. ribokinase (969)
   ATP + D-ribose + 0.0382864 prot_Q6CEK6 → H+_p+1 + ADP + ribose-5-phosphate  (cytoplasm)
   Genes: YALI0B14927g

18. ATP:D-Gluconate 6-phosphotransferase (iYL0486)
   ATP + D-gluconate + 0.141738 prot_Q6CAJ1 → H+_p+1 + ADP + 6-phospho-D-gluconate  (cytoplasm)
   Genes: YALI0D02321g

Genes: YALI0F15587g, YALI0E06479g, YALI0B14927g, YALI0E22649g, YALI0D16357g, YALI0B15598g, YALI0C19085g, YALI0E11671g, YALI0B06941g, YALI0C11880g, YALI0D02321g